S51_minglc_871_04-11-2021 (andreas-wagner-uzh/community-assembly-2022): Pyruvate metabolism
Organism: an organism or community that the file does not name
5 reactions.
The model file names no subsystems; reactions are grouped by the subsystem or pathway that their identifiers have in BiGG, VMH, KEGG or MetaCyc, so a group may be only a fragment of its pathway.

1. Pyrophosphate:oxaloacetate carboxy-lyase (transphosphorylating) (R00346)
   PPi + Oxaloacetate ⇌ Phosphate + CO2 + Phosphoenolpyruvate  (cytosol)

2. Pyrophosphate:acetate phosphotransferase (R00320)
   PPi + Acetate ⇌ Phosphate + actp  (cytosol)

3. rxn00164 (R00219)
   enol-Oxaloacetate → CO2 + Pyruvate  (cytosol)

4. Pyruvaldehyde:NAD+ oxidoreductase (R00203)
   H2O + NAD + mthgxl → NADH + Pyruvate + H+  (cytosol)

5. (R)-Lactaldehyde:NAD+ 2-oxidoreductase (R01735)
   H2O + NAD + lald-D ⇌ NADH + H+ + lac-D  (cytosol)